ecModel_batch_curated (Yeast-Species-GEMs, ec_yHMPu5000034710_Kluyveromyces_dobzhanskii_GEM): Biosynthesis of secondary metabolites (part 4 of 6)
Organism: an organism that the file does not name
930 reactions and 256 genes.

502. CDP-diacylglycerol synthase (1-18:1, 2-18:1), ER membrane (reversible) (No1) (r_2439_REVNo1)
   diphosphate [endoplasmic reticulum membrane] + CDP-diacylglycerol (1-18:1, 2-18:1) [endoplasmic reticulum membrane] + 3.1141e-05 prot_A0A0A8LC08 [cytoplasm] → H+ [endoplasmic reticulum membrane] + phosphatidate (1-18:1, 2-18:1) [endoplasmic reticulum membrane] + CTP [endoplasmic reticulum membrane]
   Genes: A0A0A8LC08_9SACH

503. ethanolaminephosphotransferase (1-16:1, 2-16:1), ER membrane (r_2521), EC 2.7.8.1, 2.7.8.2
   diglyceride (1-16:1, 2-16:1) + CDP-ethanolamine → H+ + CMP + phosphatidylethanolamine (1-16:1, 2-16:1)  (endoplasmic reticulum membrane)
   Genes: A0A0A8LDR5_9SACH

504. PE methyltransferase (1-16:1, 2-16:1), ER membrane (arm) (arm_r_2489)
   S-adenosyl-L-methionine + phosphatidylethanolamine (1-16:1, 2-16:1) → pmet_r_2489  (endoplasmic reticulum membrane)
   Genes: A0A0A8LDB3_9SACH or A0A0A8LCM1_9SACH

505. PE methyltransferase (1-16:1, 2-16:1), ER membrane (No1) (r_2489No1)
   9.7012e-06 prot_A0A0A8LDB3 [cytoplasm] + pmet_r_2489 [endoplasmic reticulum membrane] → H+ [endoplasmic reticulum membrane] + S-adenosyl-L-homocysteine [endoplasmic reticulum membrane] + phosphatidyl-N-methylethanolamine (1-16:1, 2-16:1) [endoplasmic reticulum membrane]
   Genes: A0A0A8LDB3_9SACH

506. phosphatidyl-N-methylethanolamine methyltransferase (1-16:1, 2-16:1), ER membrane (No1) (r_2497No1)
   S-adenosyl-L-methionine [endoplasmic reticulum membrane] + phosphatidyl-N-methylethanolamine (1-16:1, 2-16:1) [endoplasmic reticulum membrane] + 3.9683e-05 prot_A0A0A8LCM1 [cytoplasm] → H+ [endoplasmic reticulum membrane] + S-adenosyl-L-homocysteine [endoplasmic reticulum membrane] + phosphatidyl-N,N-dimethylethanolamine (1-16:1, 2-16:1) [endoplasmic reticulum membrane]
   Genes: A0A0A8LCM1_9SACH

507. phosphatidyl-N,N-dimethylethanolamine methyltransferase (1-16:1, 2-16:1), ER membrane (No1) (r_2505No1)
   S-adenosyl-L-methionine [endoplasmic reticulum membrane] + phosphatidyl-N,N-dimethylethanolamine (1-16:1, 2-16:1) [endoplasmic reticulum membrane] + 3.9683e-05 prot_A0A0A8LCM1 [cytoplasm] → H+ [endoplasmic reticulum membrane] + S-adenosyl-L-homocysteine [endoplasmic reticulum membrane] + phosphatidylcholine (1-16:1, 2-16:1) [endoplasmic reticulum membrane]
   Genes: A0A0A8LCM1_9SACH

508. PE methyltransferase (1-16:1, 2-16:1), ER membrane (No2) (r_2489No2)
   3.9683e-05 prot_A0A0A8LCM1 [cytoplasm] + pmet_r_2489 [endoplasmic reticulum membrane] → H+ [endoplasmic reticulum membrane] + S-adenosyl-L-homocysteine [endoplasmic reticulum membrane] + phosphatidyl-N-methylethanolamine (1-16:1, 2-16:1) [endoplasmic reticulum membrane]
   Genes: A0A0A8LCM1_9SACH

509. cholinephosphotransferase (1-16:1, 2-16:1), ER membrane (r_2529), EC 2.7.8.1, 2.7.8.2
   diglyceride (1-16:1, 2-16:1) + CDP-choline → H+ + CMP + phosphatidylcholine (1-16:1, 2-16:1)  (endoplasmic reticulum membrane)
   Genes: A0A0A8LDR5_9SACH

510. 1-acyl-sn-glycerol-3-phosphate acyltransferase (1-16:1, 2-18:1), ER membrane (arm) (arm_r_2335)
   oleoyl-CoA + 1-acyl-sn-glycerol 3-phosphate (16:1) → pmet_r_2335  (endoplasmic reticulum membrane)
   Genes: A0A0A8L7D0_9SACH or A0A0A8LDD9_9SACH

511. 1-acyl-sn-glycerol-3-phosphate acyltransferase (1-16:1, 2-18:1), ER membrane (No1) (r_2335No1)
   0.0037037 prot_A0A0A8L7D0 [cytoplasm] + pmet_r_2335 [endoplasmic reticulum membrane] → CoA [endoplasmic reticulum membrane] + phosphatidate (1-16:1, 2-18:1) [endoplasmic reticulum membrane]
   Genes: A0A0A8L7D0_9SACH

512. 1-acyl-sn-glycerol-3-phosphate acyltransferase (1-16:1, 2-18:1), ER membrane (No2) (r_2335No2)
   0.0037037 prot_A0A0A8LDD9 [cytoplasm] + pmet_r_2335 [endoplasmic reticulum membrane] → CoA [endoplasmic reticulum membrane] + phosphatidate (1-16:1, 2-18:1) [endoplasmic reticulum membrane]
   Genes: A0A0A8LDD9_9SACH

513. glycerol-3-phosphate acyltransferase (18:1), ER membrane (r_2311), EC 2.3.1.15, 2.3.1.42
   oleoyl-CoA + glycerol 3-phosphate → CoA + 1-acyl-sn-glycerol 3-phosphate (18:1)  (endoplasmic reticulum membrane)
   Genes: A0A0A8L4Z5_9SACH or A0A0A8L9N6_9SACH

514. 1-acyl-sn-glycerol-3-phosphate acyltransferase (1-18:1, 2-16:1), ER membrane (r_2338), EC 2.3.1.23, 2.3.1.51
   palmitoleoyl-CoA(4-) + 1-acyl-sn-glycerol 3-phosphate (18:1) → CoA + phosphatidate (1-18:1, 2-16:1)  (endoplasmic reticulum membrane)
   Genes: A0A0A8LDD9_9SACH

515. 1-acyl-sn-glycerol-3-phosphate acyltransferase (1-18:1, 2-18:1), ER membrane (arm) (arm_r_2339)
   oleoyl-CoA + 1-acyl-sn-glycerol 3-phosphate (18:1) → pmet_r_2339  (endoplasmic reticulum membrane)
   Genes: A0A0A8L7D0_9SACH or A0A0A8LDD9_9SACH

516. 1-acyl-sn-glycerol-3-phosphate acyltransferase (1-18:1, 2-18:1), ER membrane (No1) (r_2339No1)
   0.0037037 prot_A0A0A8L7D0 [cytoplasm] + pmet_r_2339 [endoplasmic reticulum membrane] → CoA [endoplasmic reticulum membrane] + phosphatidate (1-18:1, 2-18:1) [endoplasmic reticulum membrane]
   Genes: A0A0A8L7D0_9SACH

517. 1-acyl-sn-glycerol-3-phosphate acyltransferase (1-18:1, 2-18:1), ER membrane (No2) (r_2339No2)
   0.0037037 prot_A0A0A8LDD9 [cytoplasm] + pmet_r_2339 [endoplasmic reticulum membrane] → CoA [endoplasmic reticulum membrane] + phosphatidate (1-18:1, 2-18:1) [endoplasmic reticulum membrane]
   Genes: A0A0A8LDD9_9SACH

518. dihydroxyacetone phosphate acyltransferase (16:1), ER membrane (r_2313), EC 2.3.1.15, 2.3.1.42
   palmitoleoyl-CoA(4-) + dihydroxyacetone phosphate → CoA + acylglycerone phosphate (16:1)  (endoplasmic reticulum membrane)
   Genes: A0A0A8L4Z5_9SACH or A0A0A8L9N6_9SACH

519. dihydroxyacetone phosphate acyltransferase (18:1), ER membrane (r_2315), EC 2.3.1.15, 2.3.1.42
   oleoyl-CoA + dihydroxyacetone phosphate → CoA + acylglycerone phosphate (18:1)  (endoplasmic reticulum membrane)
   Genes: A0A0A8L4Z5_9SACH or A0A0A8L9N6_9SACH

520. glycerol-3-phosphate acyltransferase (16:0), lipid particle (r_2316), EC 2.3.1.15, 2.3.1.42
   glycerol 3-phosphate + palmitoyl-CoA → CoA + 1-acyl-sn-glycerol 3-phosphate (16:0)  (lipid particle)
   Genes: A0A0A8L4Z5_9SACH or A0A0A8L9N6_9SACH

521. 1-acyl-sn-glycerol-3-phosphate acyltransferase (1-16:0, 2-18:1), lipid particle (arm) (arm_r_2340)
   oleoyl-CoA + 1-acyl-sn-glycerol 3-phosphate (16:0) → pmet_r_2340  (lipid particle)
   Genes: A0A0A8L7D0_9SACH or A0A0A8KYY9_9SACH

522. 1-acyl-sn-glycerol-3-phosphate acyltransferase (1-16:0, 2-18:1), lipid particle (No1) (r_2340No1)
   0.0037037 prot_A0A0A8L7D0 [cytoplasm] + pmet_r_2340 [lipid particle] → CoA [lipid particle] + phosphatidate (1-16:0, 2-18:1) [lipid particle]
   Genes: A0A0A8L7D0_9SACH

523. 1-acyl-sn-glycerol-3-phosphate acyltransferase (1-16:0, 2-18:1), lipid particle (No2) (r_2340No2)
   pmet_r_2340 [lipid particle] + 0.00015579 prot_A0A0A8KYY9 [cytoplasm] → CoA [lipid particle] + phosphatidate (1-16:0, 2-18:1) [lipid particle]
   Genes: A0A0A8KYY9_9SACH

524. glycerol-3-phosphate acyltransferase (16:1), lipid particle (r_2317), EC 2.3.1.15, 2.3.1.42
   glycerol 3-phosphate + palmitoleoyl-CoA(4-) → CoA + 1-acyl-sn-glycerol 3-phosphate (16:1)  (lipid particle)
   Genes: A0A0A8L4Z5_9SACH or A0A0A8L9N6_9SACH

525. 1-acyl-sn-glycerol-3-phosphate acyltransferase (1-16:1, 2-18:1), lipid particle (arm) (arm_r_2341)
   oleoyl-CoA + 1-acyl-sn-glycerol 3-phosphate (16:1) → pmet_r_2341  (lipid particle)
   Genes: A0A0A8L7D0_9SACH or A0A0A8KYY9_9SACH

526. 1-acyl-sn-glycerol-3-phosphate acyltransferase (1-16:1, 2-18:1), lipid particle (No1) (r_2341No1)
   0.0037037 prot_A0A0A8L7D0 [cytoplasm] + pmet_r_2341 [lipid particle] → CoA [lipid particle] + phosphatidate (1-16:1, 2-18:1) [lipid particle]
   Genes: A0A0A8L7D0_9SACH

527. 1-acyl-sn-glycerol-3-phosphate acyltransferase (1-16:1, 2-18:1), lipid particle (No2) (r_2341No2)
   0.00015579 prot_A0A0A8KYY9 [cytoplasm] + pmet_r_2341 [lipid particle] → CoA [lipid particle] + phosphatidate (1-16:1, 2-18:1) [lipid particle]
   Genes: A0A0A8KYY9_9SACH

528. glycerol-3-phosphate acyltransferase (18:0), lipid particle (r_2318), EC 2.3.1.15, 2.3.1.42
   glycerol 3-phosphate + stearoyl-CoA → CoA + 1-acyl-sn-glycerol 3-phosphate (18:0)  (lipid particle)
   Genes: A0A0A8L4Z5_9SACH or A0A0A8L9N6_9SACH

529. 1-acyl-sn-glycerol-3-phosphate acyltransferase (1-18:0, 2-18:1), lipid particle (arm) (arm_r_2342)
   oleoyl-CoA + 1-acyl-sn-glycerol 3-phosphate (18:0) → pmet_r_2342  (lipid particle)
   Genes: A0A0A8L7D0_9SACH or A0A0A8KYY9_9SACH

530. 1-acyl-sn-glycerol-3-phosphate acyltransferase (1-18:0, 2-18:1), lipid particle (No1) (r_2342No1)
   0.0037037 prot_A0A0A8L7D0 [cytoplasm] + pmet_r_2342 [lipid particle] → CoA [lipid particle] + phosphatidate (1-18:0, 2-18:1) [lipid particle]
   Genes: A0A0A8L7D0_9SACH

531. 1-acyl-sn-glycerol-3-phosphate acyltransferase (1-18:0, 2-18:1), lipid particle (No2) (r_2342No2)
   0.00015579 prot_A0A0A8KYY9 [cytoplasm] + pmet_r_2342 [lipid particle] → CoA [lipid particle] + phosphatidate (1-18:0, 2-18:1) [lipid particle]
   Genes: A0A0A8KYY9_9SACH

532. glycerol-3-phosphate acyltransferase (18:1), lipid particle (r_2319), EC 2.3.1.15, 2.3.1.42
   glycerol 3-phosphate + oleoyl-CoA → CoA + 1-acyl-sn-glycerol 3-phosphate (18:1)  (lipid particle)
   Genes: A0A0A8L4Z5_9SACH or A0A0A8L9N6_9SACH

533. 1-acyl-sn-glycerol-3-phosphate acyltransferase (1-18:1, 2-18:1), lipid particle (arm) (arm_r_2343)
   oleoyl-CoA + 1-acyl-sn-glycerol 3-phosphate (18:1) → pmet_r_2343  (lipid particle)
   Genes: A0A0A8L7D0_9SACH or A0A0A8KYY9_9SACH

534. 1-acyl-sn-glycerol-3-phosphate acyltransferase (1-18:1, 2-18:1), lipid particle (No1) (r_2343No1)
   0.0037037 prot_A0A0A8L7D0 [cytoplasm] + pmet_r_2343 [lipid particle] → CoA [lipid particle] + phosphatidate (1-18:1, 2-18:1) [lipid particle]
   Genes: A0A0A8L7D0_9SACH

535. 1-acyl-sn-glycerol-3-phosphate acyltransferase (1-18:1, 2-18:1), lipid particle (No2) (r_2343No2)
   0.00015579 prot_A0A0A8KYY9 [cytoplasm] + pmet_r_2343 [lipid particle] → CoA [lipid particle] + phosphatidate (1-18:1, 2-18:1) [lipid particle]
   Genes: A0A0A8KYY9_9SACH

536. dihydroxyacetone phosphate acyltransferase (16:0), lipid particle (r_2320), EC 2.3.1.15, 2.3.1.42
   dihydroxyacetone phosphate + palmitoyl-CoA → CoA + acylglycerone phosphate (16:0)  (lipid particle)
   Genes: A0A0A8L4Z5_9SACH or A0A0A8L9N6_9SACH

537. dihydroxyacetone phosphate acyltransferase (16:1), lipid particle (r_2321), EC 2.3.1.15, 2.3.1.42
   dihydroxyacetone phosphate + palmitoleoyl-CoA(4-) → CoA + acylglycerone phosphate (16:1)  (lipid particle)
   Genes: A0A0A8L4Z5_9SACH or A0A0A8L9N6_9SACH

538. dihydroxyacetone phosphate acyltransferase (18:0), lipid particle (r_2322), EC 2.3.1.15, 2.3.1.42
   dihydroxyacetone phosphate + stearoyl-CoA → CoA + acylglycerone phosphate (18:0)  (lipid particle)
   Genes: A0A0A8L4Z5_9SACH or A0A0A8L9N6_9SACH

539. dihydroxyacetone phosphate acyltransferase (18:1), lipid particle (r_2323), EC 2.3.1.15, 2.3.1.42
   dihydroxyacetone phosphate + oleoyl-CoA → CoA + acylglycerone phosphate (18:1)  (lipid particle)
   Genes: A0A0A8L4Z5_9SACH or A0A0A8L9N6_9SACH

540. DGPP phosphatase (1-16:0, 2-16:1), vacuolar membrane (r_3224), EC 3.1.3.4, 3.1.3.81
   H2O + 1,2-diacylglycerol 3-diphosphate (1-16:0, 2-16:1) → phosphatidate (1-16:0, 2-16:1) + phosphate + H+  (vacuolar membrane)
   Genes: A0A0A8L2W6_9SACH

541. PA phosphatase (1-16:0, 2-16:1), vacuolar membrane (r_2352), EC 3.1.3.4, 3.1.3.81
   phosphatidate (1-16:0, 2-16:1) + H2O → phosphate + diglyceride (1-16:0, 2-16:1)  (vacuolar membrane)
   Genes: A0A0A8L2W6_9SACH

542. DGPP phosphatase (1-16:1, 2-16:1), vacuolar membrane (r_3225), EC 3.1.3.4, 3.1.3.81
   H2O + 1,2-diacylglycerol 3-diphosphate (1-16:1, 2-16:1) → phosphate + phosphatidate (1-16:1, 2-16:1) + H+  (vacuolar membrane)
   Genes: A0A0A8L2W6_9SACH

543. PA phosphatase (1-16:1, 2-16:1), vacuolar membrane (r_2354), EC 3.1.3.4, 3.1.3.81
   H2O + phosphatidate (1-16:1, 2-16:1) → phosphate + diglyceride (1-16:1, 2-16:1)  (vacuolar membrane)
   Genes: A0A0A8L2W6_9SACH

544. DGPP phosphatase (1-18:0, 2-16:1), vacuolar membrane (r_3226), EC 3.1.3.4, 3.1.3.81
   H2O + 1,2-diacylglycerol 3-diphosphate (1-18:0, 2-16:1) → phosphate + phosphatidate (1-18:0, 2-16:1) + H+  (vacuolar membrane)
   Genes: A0A0A8L2W6_9SACH

545. PA phosphatase (1-18:0, 2-16:1), vacuolar membrane (r_2356), EC 3.1.3.4, 3.1.3.81
   H2O + phosphatidate (1-18:0, 2-16:1) → phosphate + diglyceride (1-18:0, 2-16:1)  (vacuolar membrane)
   Genes: A0A0A8L2W6_9SACH

546. DGPP phosphatase (1-18:1, 2-16:1), vacuolar membrane (r_3227), EC 3.1.3.4, 3.1.3.81
   H2O + 1,2-diacylglycerol 3-diphosphate (1-18:1, 2-16:1) → phosphate + phosphatidate (1-18:1, 2-16:1) + H+  (vacuolar membrane)
   Genes: A0A0A8L2W6_9SACH

547. PA phosphatase (1-18:1, 2-16:1), vacuolar membrane (r_2358), EC 3.1.3.4, 3.1.3.81
   H2O + phosphatidate (1-18:1, 2-16:1) → phosphate + diglyceride (1-18:1, 2-16:1)  (vacuolar membrane)
   Genes: A0A0A8L2W6_9SACH

548. DGPP phosphatase (1-16:0, 2-18:1), vacuolar membrane (r_3228), EC 3.1.3.4, 3.1.3.81
   H2O + 1,2-diacylglycerol 3-diphosphate (1-16:0, 2-18:1) → phosphate + phosphatidate (1-16:0, 2-18:1) + H+  (vacuolar membrane)
   Genes: A0A0A8L2W6_9SACH

549. PA phosphatase (1-16:0, 2-18:1), vacuolar membrane (r_2353), EC 3.1.3.4, 3.1.3.81
   H2O + phosphatidate (1-16:0, 2-18:1) → phosphate + diglyceride (1-16:0, 2-18:1)  (vacuolar membrane)
   Genes: A0A0A8L2W6_9SACH

550. DGPP phosphatase (1-16:1, 2-18:1), vacuolar membrane (r_3229), EC 3.1.3.4, 3.1.3.81
   H2O + 1,2-diacylglycerol 3-diphosphate (1-16:1, 2-18:1) → phosphate + phosphatidate (1-16:1, 2-18:1) + H+  (vacuolar membrane)
   Genes: A0A0A8L2W6_9SACH

551. PA phosphatase (1-16:1, 2-18:1), vacuolar membrane (r_2355), EC 3.1.3.4, 3.1.3.81
   H2O + phosphatidate (1-16:1, 2-18:1) → phosphate + diglyceride (1-16:1, 2-18:1)  (vacuolar membrane)
   Genes: A0A0A8L2W6_9SACH

552. DGPP phosphatase (1-18:0, 2-18:1), vacuolar membrane (r_3230), EC 3.1.3.4, 3.1.3.81
   H2O + 1,2-diacylglycerol 3-diphosphate (1-18:0, 2-18:1) → phosphate + phosphatidate (1-18:0, 2-18:1) + H+  (vacuolar membrane)
   Genes: A0A0A8L2W6_9SACH

553. PA phosphatase (1-18:0, 2-18:1), vacuolar membrane (r_2357), EC 3.1.3.4, 3.1.3.81
   H2O + phosphatidate (1-18:0, 2-18:1) → phosphate + diglyceride (1-18:0, 2-18:1)  (vacuolar membrane)
   Genes: A0A0A8L2W6_9SACH

554. DGPP phosphatase (1-18:1, 2-18:1), vacuolar membrane (r_3231), EC 3.1.3.4, 3.1.3.81
   H2O + 1,2-diacylglycerol 3-diphosphate (1-18:1, 2-18:1) → phosphate + phosphatidate (1-18:1, 2-18:1) + H+  (vacuolar membrane)
   Genes: A0A0A8L2W6_9SACH

555. PA phosphatase (1-18:1, 2-18:1), vacuolar membrane (r_2359), EC 3.1.3.4, 3.1.3.81
   H2O + phosphatidate (1-18:1, 2-18:1) → phosphate + diglyceride (1-18:1, 2-18:1)  (vacuolar membrane)
   Genes: A0A0A8L2W6_9SACH

556. lysoPA phosphatase (16:0), vacuolar membrane (r_3244), EC 3.1.3.4, 3.1.3.81
   H2O + 1-acyl-sn-glycerol 3-phosphate (16:0) → phosphate + 1-monoglyceride (16:0)  (vacuolar membrane)
   Genes: A0A0A8L2W6_9SACH

557. lysoPA phosphatase (16:1), vacuolar membrane (r_3245), EC 3.1.3.4, 3.1.3.81
   H2O + 1-acyl-sn-glycerol 3-phosphate (16:1) → phosphate + 1-monoglyceride (16:1)  (vacuolar membrane)
   Genes: A0A0A8L2W6_9SACH

558. lysoPA phosphatase (18:0), vacuolar membrane (r_3246), EC 3.1.3.4, 3.1.3.81
   H2O + 1-acyl-sn-glycerol 3-phosphate (18:0) → phosphate + 1-monoglyceride (18:0)  (vacuolar membrane)
   Genes: A0A0A8L2W6_9SACH

559. lysoPA phosphatase (18:1), vacuolar membrane (r_3247), EC 3.1.3.4, 3.1.3.81
   H2O + 1-acyl-sn-glycerol 3-phosphate (18:1) → phosphate + 1-monoglyceride (18:1)  (vacuolar membrane)
   Genes: A0A0A8L2W6_9SACH

560. 2-deoxy-D-arabino-heptulosonate 7-phosphate synthetase (No1) (r_0020No1)
   D-erythrose 4-phosphate [mitochondrion] + H2O [mitochondrion] + phosphoenolpyruvate [mitochondrion] + 2.3742e-05 prot_A0A0A8LD49 [cytoplasm] → 7-phospho-2-dehydro-3-deoxy-D-arabino-heptonic acid [mitochondrion] + phosphate [mitochondrion]
   Genes: A0A0A8LD49_9SACH

561. 2-hexaprenyl-6-methoxyphenol monooxygenase (No1) (r_0022No1)
   2-hexaprenyl-6-methoxyphenol [mitochondrion] + oxygen [mitochondrion] + 5.6689e-06 prot_A0A0A8L1B3 [cytoplasm] + 5.6689e-06 prot_A0A0A8L3K3 [cytoplasm] + 5.6689e-06 prot_A0A0A8L3V4 [cytoplasm] + 5.6689e-06 prot_A0A0A8L457 [cytoplasm] + 5.6689e-06 prot_A0A0A8L5D4 [cytoplasm] + 5.6689e-06 prot_A0A0A8L744 [cytoplasm] + 5.6689e-06 prot_A0A0A8L7P2 [cytoplasm] → 2-hexaprenyl-6-methoxy-1,4-benzoquinone [mitochondrion] + H2O [mitochondrion]
   Genes: A0A0A8L744_9SACH and A0A0A8L1B3_9SACH and A0A0A8L3V4_9SACH and A0A0A8L457_9SACH and A0A0A8L5D4_9SACH and A0A0A8L3K3_9SACH and A0A0A8L7P2_9SACH

562. 2-hexaprenyl-6-methoxy-1,4-benzoquinone methyltransferase (No1) (r_0021No1)
   2-hexaprenyl-6-methoxy-1,4-benzoquinone [mitochondrion] + S-adenosyl-L-methionine [mitochondrion] + 3.9683e-05 prot_A0A0A8L1B3 [cytoplasm] + 3.9683e-05 prot_A0A0A8L3K3 [cytoplasm] + 3.9683e-05 prot_A0A0A8L3V4 [cytoplasm] + 3.9683e-05 prot_A0A0A8L457 [cytoplasm] + 3.9683e-05 prot_A0A0A8L5D4 [cytoplasm] + 3.9683e-05 prot_A0A0A8L744 [cytoplasm] + 3.9683e-05 prot_A0A0A8L7P2 [cytoplasm] → 2-hexaprenyl-6-methoxy-3-methyl-1,4-benzoquinone [mitochondrion] + H+ [mitochondrion] + S-adenosyl-L-homocysteine [mitochondrion]
   Genes: A0A0A8L744_9SACH and A0A0A8L1B3_9SACH and A0A0A8L3V4_9SACH and A0A0A8L457_9SACH and A0A0A8L5D4_9SACH and A0A0A8L3K3_9SACH and A0A0A8L7P2_9SACH

563. quinone oxidoreductase (No1) (r_0963No1)
   2-hexaprenyl-6-methoxy-3-methyl-1,4-benzoquinone [mitochondrion] + H+ [mitochondrion] + NADH [mitochondrion] + oxygen [mitochondrion] + 0.00020425 prot_A0A0A8L1B3 [cytoplasm] + 0.00020425 prot_A0A0A8L3K3 [cytoplasm] + 0.00020425 prot_A0A0A8L3V4 [cytoplasm] + 0.00020425 prot_A0A0A8L457 [cytoplasm] + 0.00020425 prot_A0A0A8L5D4 [cytoplasm] + 0.00020425 prot_A0A0A8L744 [cytoplasm] + 0.00020425 prot_A0A0A8L7P2 [cytoplasm] → 2-hexaprenyl-5-hydroxy-6-methoxy-3-methyl-1,4-benzoquinone [mitochondrion] + H2O [mitochondrion] + NAD [mitochondrion]
   Genes: A0A0A8L744_9SACH and A0A0A8L1B3_9SACH and A0A0A8L3V4_9SACH and A0A0A8L457_9SACH and A0A0A8L5D4_9SACH and A0A0A8L3K3_9SACH and A0A0A8L7P2_9SACH

564. hexaprenyldihydroxybenzoate methyltransferase (No1) (r_0532No1)
   2-hexaprenyl-5-hydroxy-6-methoxy-3-methyl-1,4-benzoquinone [mitochondrion] + H+ [mitochondrion] + S-adenosyl-L-methionine [mitochondrion] + 3.9683e-05 prot_A0A0A8L1B3 [cytoplasm] + 3.9683e-05 prot_A0A0A8L3K3 [cytoplasm] + 3.9683e-05 prot_A0A0A8L3V4 [cytoplasm] + 3.9683e-05 prot_A0A0A8L457 [cytoplasm] + 3.9683e-05 prot_A0A0A8L5D4 [cytoplasm] + 3.9683e-05 prot_A0A0A8L744 [cytoplasm] + 3.9683e-05 prot_A0A0A8L7P2 [cytoplasm] → S-adenosyl-L-homocysteine [mitochondrion] + ubiquinol-6 [mitochondrion]
   Genes: A0A0A8L744_9SACH and A0A0A8L1B3_9SACH and A0A0A8L3V4_9SACH and A0A0A8L457_9SACH and A0A0A8L5D4_9SACH and A0A0A8L3K3_9SACH and A0A0A8L7P2_9SACH

565. 2-oxo-4-methyl-3-carboxypentanoate decarboxylation (No1) (r_0030No1)
   (2S)-2-isopropyl-3-oxosuccinate [mitochondrion] + H+ [mitochondrion] + 2.2474e-07 prot_A0A0A8L135 [cytoplasm] → 4-methyl-2-oxopentanoate [mitochondrion] + CO2 [mitochondrion]
   Genes: A0A0A8L135_9SACH

566. acetyl-CoA synthetase nuclear (arm) (arm_r_0114)
   acetate + ATP + CoA → pmet_r_0114  (nucleus)
   Genes: A0A0A8L845_9SACH or A0A0A8L7A8_9SACH

567. acetyl-CoA synthetase nuclear (No1) (r_0114No1)
   4.1708e-06 prot_A0A0A8L845 [cytoplasm] + pmet_r_0114 [nucleus] → acetyl-CoA [nucleus] + AMP [nucleus] + diphosphate [nucleus]
   Genes: A0A0A8L845_9SACH

568. acetyl-CoA synthetase nuclear (No2) (r_0114No2)
   4.1708e-06 prot_A0A0A8L7A8 [cytoplasm] + pmet_r_0114 [nucleus] → acetyl-CoA [nucleus] + AMP [nucleus] + diphosphate [nucleus]
   Genes: A0A0A8L7A8_9SACH

569. adenylate kinase (arm) (arm_r_0148)
   AMP + ATP → pmet_r_0148  (cytoplasm)
   Genes: A0A0A8L4N3_9SACH or A0A0A8LCV0_9SACH

570. adenylate kinase (No1) (r_0148No1)
   pmet_r_0148 + 5.5556e-06 prot_A0A0A8L4N3 → 2 ADP  (cytoplasm)
   Genes: A0A0A8L4N3_9SACH

571. adenylate kinase (No2) (r_0148No2)
   pmet_r_0148 + 5.5556e-06 prot_A0A0A8LCV0 → 2 ADP  (cytoplasm)
   Genes: A0A0A8LCV0_9SACH

572. aldehyde dehydrogenase (2-phenylethanol, NAD) (arm) (arm_r_0169)
   H+ + NADH + phenylacetaldehyde → pmet_r_0169  (cytoplasm)
   Genes: A0A0A8L6F5_9SACH or A0A0A8LDF2_9SACH or A0A0A8LDF2_9SACH or A0A0A8LCQ6_9SACH or A0A0A8LDF2_9SACH

573. aldehyde dehydrogenase (2-phenylethanol, NAD) (No1) (r_0169No1)
   8.0515e-06 prot_A0A0A8L6F5 + pmet_r_0169 → 2-phenylethanol + NAD  (cytoplasm)
   Genes: A0A0A8L6F5_9SACH

574. aldehyde dehydrogenase (2-phenylethanol, NAD) (No2) (r_0169No2)
   8.0515e-06 prot_A0A0A8LDF2 + pmet_r_0169 → 2-phenylethanol + NAD  (cytoplasm)
   Genes: A0A0A8LDF2_9SACH

575. aldehyde dehydrogenase (2-phenylethanol, NAD) (No3) (r_0169No3)
   8.0515e-06 prot_A0A0A8LCQ6 + pmet_r_0169 → 2-phenylethanol + NAD  (cytoplasm)
   Genes: A0A0A8LDF2_9SACH

576. catalase (No1) (r_0255No1)
   2 hydrogen peroxide + 2.2222e-09 prot_A0A0A8L4D5 → 2 H2O + oxygen  (cytoplasm)
   Genes: A0A0A8L4D5_9SACH

577. catalase (No1) (r_0256No1)
   2 hydrogen peroxide [peroxisome] + 2.2222e-09 prot_A0A0A8L6D6 [cytoplasm] → 2 H2O [peroxisome] + oxygen [peroxisome]
   Genes: A0A0A8L6D6_9SACH

578. formaldehyde dehydrogenase (No1) (r_0443No1)
   formaldehyde + glutathione + NAD + 3.1458e-06 prot_A0A0A8L6F5 → H+ + NADH + S-formylglutathione  (cytoplasm)
   Genes: A0A0A8L6F5_9SACH

579. glycogen phosphorylase (No1) (r_0511No1)
   glycogen + phosphate + 5.5006e-06 prot_A0A0A8LA83 → D-glucose 1-phosphate  (cytoplasm)
   Genes: A0A0A8LA83_9SACH

580. hexokinase (D-fructose:ATP) (No1) (r_0533No1)
   ATP + D-fructose + 4.9781e-06 prot_A0A0A8L6Q3 → ADP + D-fructose 6-phosphate + H+  (cytoplasm)
   Genes: A0A0A8L6Q3_9SACH

581. hexokinase (D-mannose:ATP) (No1) (r_0535No1)
   ATP + D-mannose + 4.9781e-06 prot_A0A0A8L6Q3 → ADP + D-mannose 6-phosphate + H+  (cytoplasm)
   Genes: A0A0A8L6Q3_9SACH

582. isocitrate dehydrogenase (NADP+), peroxisomal (arm) (arm_r_0661)
   isocitrate + NADP(+) → pmet_r_0661  (peroxisome)
   Genes: A0A0A8L1Q0_9SACH or A0A0A8LCA9_9SACH

583. isocitrate dehydrogenase (NADP+), peroxisomal (No1) (r_0661No1)
   4.7646e-06 prot_A0A0A8L1Q0 [cytoplasm] + pmet_r_0661 [peroxisome] → 2-oxoglutarate [peroxisome] + CO2 [peroxisome] + NADPH [peroxisome]
   Genes: A0A0A8L1Q0_9SACH

584. isocitrate dehydrogenase (NADP+), peroxisomal (No2) (r_0661No2)
   4.7646e-06 prot_A0A0A8LCA9 [cytoplasm] + pmet_r_0661 [peroxisome] → 2-oxoglutarate [peroxisome] + CO2 [peroxisome] + NADPH [peroxisome]
   Genes: A0A0A8LCA9_9SACH

585. L-hydroxyproline reductase (NADP) (No1) (r_0687No1)
   1-pyrroline-3-hydroxy-5-carboxylic acid + 2 H+ + NADPH + 4.0026e-07 prot_A0A0A8L4I0 → L-proline + NADP(+)  (cytoplasm)
   Genes: A0A0A8L4I0_9SACH

586. L-threonine deaminase (No1) (r_0693No1)
   L-threonine [mitochondrion] + 9.6787e-07 prot_A0A0A8LA40 [cytoplasm] → 2-oxobutanoate [mitochondrion] + ammonium [mitochondrion]
   Genes: A0A0A8LA40_9SACH

587. lanosterol synthase (No1) (r_0698No1)
   (S)-2,3-epoxysqualene + 7.6947e-07 prot_A0A0A8L5B5 → lanosterol  (cytoplasm)
   Genes: A0A0A8L5B5_9SACH

588. cytochrome P450 lanosterol 14-alpha-demethylase (NADP) (No1) (r_0317No1)
   2 H+ + lanosterol + 3 NADPH + 3 oxygen + 8.1699e-05 prot_A0A0A8L650 + 8.1699e-05 prot_A0A0A8L7X3 → 4,4-dimethyl-5alpha-cholesta-8,14,24-trien-3beta-ol + formate + 4 H2O + 3 NADP(+)  (cytoplasm)
   Genes: A0A0A8L7X3_9SACH and A0A0A8L650_9SACH

589. C-14 sterol reductase (r_0231), EC 1.3.1.70
   4,4-dimethyl-5alpha-cholesta-8,14,24-trien-3beta-ol + H+ + NADPH → 14-demethyllanosterol + NADP(+)  (cytoplasm)
   Genes: A0A0A8LBA2_9SACH

590. nucleoside diphosphate kinase (No1) (r_0796No1)
   ATP + dADP + 1.3323e-07 prot_A0A0A8L5X7 → ADP + dATP  (cytoplasm)
   Genes: A0A0A8L5X7_9SACH

591. nucleoside diphosphate kinase (No1) (r_0797No1)
   ATP + dCDP + 1.3323e-07 prot_A0A0A8L5X7 → ADP + dCTP  (cytoplasm)
   Genes: A0A0A8L5X7_9SACH

592. nucleoside diphosphate kinase (No1) (r_0798No1)
   ATP + dGDP + 1.3323e-07 prot_A0A0A8L5X7 → ADP + dGTP  (cytoplasm)
   Genes: A0A0A8L5X7_9SACH

593. nucleoside diphosphate kinase (No1) (r_0799No1)
   ATP + dTDP + 2.0886e-05 prot_A0A0A8L5X7 → ADP + dTTP  (cytoplasm)
   Genes: A0A0A8L5X7_9SACH

594. nucleoside diphosphate kinase (No1) (r_0800No1)
   ATP + GDP + 1.3323e-07 prot_A0A0A8L5X7 → ADP + GTP  (cytoplasm)
   Genes: A0A0A8L5X7_9SACH

595. nucleoside diphosphate kinase (No1) (r_0801No1)
   ATP + IDP + 1.3323e-07 prot_A0A0A8L5X7 → ADP + ITP  (cytoplasm)
   Genes: A0A0A8L5X7_9SACH

596. nucleoside-diphosphate kinase (ATP:UDP) (No1) (r_0811No1)
   ATP + UDP + 1.3323e-07 prot_A0A0A8L5X7 → ADP + UTP  (cytoplasm)
   Genes: A0A0A8L5X7_9SACH

597. porphobilinogen synthase (No1) (r_0935No1)
   2 5-aminolevulinate + 1.7253e-05 prot_A0A0A8LC25 → H+ + 2 H2O + porphobilinogen  (cytoplasm)
   Genes: A0A0A8LC25_9SACH

598. hydroxymethylbilane synthase (r_0557), EC 2.5.1.61
   H2O + 4 porphobilinogen → 4 ammonium + preuroporphyrinogen  (cytoplasm)
   Genes: A0A0A8L2D5_9SACH

599. uroporphyrinogen-III synthase (r_1083), EC 4.2.1.75
   preuroporphyrinogen → H2O + uroporphyrinogen III  (cytoplasm)
   Genes: A0A0A8L4I1_9SACH

600. uroporphyrinogen decarboxylase (uroporphyrinogen III) (No1) (r_1081No1)
   4 H+ + uroporphyrinogen III + 0.00087627 prot_A0A0A8LCF3 → 4 CO2 + coproporphyrinogen III  (cytoplasm)
   Genes: A0A0A8LCF3_9SACH

601. coproporphyrinogen oxidase (O2 required) (r_0304), EC 1.3.3.3
   coproporphyrinogen III + 2 H+ + oxygen → 2 CO2 + 2 H2O + protoporphyrinogen  (cytoplasm)
   Genes: A0A0A8LD56_9SACH

602. proline oxidase (NAD) (No1) (r_0940No1)
   FAD [mitochondrion] + L-proline [mitochondrion] + 0.00015319 prot_A0A0A8L527 [cytoplasm] → 1-pyrroline-5-carboxylate [mitochondrion] + FADH2 [mitochondrion]
   Genes: A0A0A8L527_9SACH

603. protoporphyrinogen oxidase (No1) (r_0942No1)
   3 oxygen [mitochondrion] + 2 protoporphyrinogen [mitochondrion] + 4.6296e-05 prot_A0A0A8L2V9 [cytoplasm] → 6 H2O [mitochondrion] + 2 protoporphyrin [mitochondrion]
   Genes: A0A0A8L2V9_9SACH

604. ferrochelatase (No1) (r_0436No1)
   iron(2+) [mitochondrion] + protoporphyrin [mitochondrion] + 0.00092593 prot_A0A0A8LBN3 [cytoplasm] → ferroheme b [mitochondrion] + 2 H+ [mitochondrion]
   Genes: A0A0A8LBN3_9SACH

605. Heme O synthase (No1) (r_0531No1)
   farnesyl diphosphate [mitochondrion] + ferroheme b [mitochondrion] + H2O [mitochondrion] + 8.4175e-05 prot_A0A0A8L4H8 [cytoplasm] → diphosphate [mitochondrion] + heme o [mitochondrion]
   Genes: A0A0A8L4H8_9SACH

606. purine-nucleoside phosphorylase (No1) (r_0943No1)
   nicotinamide ribose + phosphate + 4.9603e-06 prot_A0A0A8L9Z9 + 4.9603e-06 prot_A0A0A8L2A1 + 4.9603e-06 prot_A0A0A8L4X7 → alpha-D-ribose 1-phosphate(2-) + H+ + nicotinamide  (cytoplasm)
   Genes: A0A0A8L2A1_9SACH and A0A0A8L9Z9_9SACH and A0A0A8L4X7_9SACH

607. pyrroline-5-carboxylate reductase (No1) (r_0957No1)
   1-pyrroline-5-carboxylate + 2 H+ + NADPH + 4.0026e-07 prot_A0A0A8L4I0 → L-proline + NADP(+)  (cytoplasm)
   Genes: A0A0A8L4I0_9SACH

608. S-adenosyl-L-methionine:3-hexaprenyl-4,5-dihydroxylate O-methyltransferase (No1) (r_0985No1)
   3-hexaprenyl-4,5-dihydroxybenzoic acid [mitochondrion] + S-adenosyl-L-methionine [mitochondrion] + 3.9683e-05 prot_A0A0A8L1B3 [cytoplasm] + 3.9683e-05 prot_A0A0A8L3K3 [cytoplasm] + 3.9683e-05 prot_A0A0A8L3V4 [cytoplasm] + 3.9683e-05 prot_A0A0A8L457 [cytoplasm] + 3.9683e-05 prot_A0A0A8L5D4 [cytoplasm] + 3.9683e-05 prot_A0A0A8L744 [cytoplasm] + 3.9683e-05 prot_A0A0A8L7P2 [cytoplasm] → 3-hexaprenyl-4-hydroxy-5-methoxybenzoic acid [mitochondrion] + H+ [mitochondrion] + S-adenosyl-L-homocysteine [mitochondrion]
   Genes: A0A0A8L744_9SACH and A0A0A8L1B3_9SACH and A0A0A8L3V4_9SACH and A0A0A8L457_9SACH and A0A0A8L5D4_9SACH and A0A0A8L3K3_9SACH and A0A0A8L7P2_9SACH

609. tetrahydrofolate aminomethyltransferase (No1) (r_1030No1)
   5,10-methenyl-THF [mitochondrion] + H2O [mitochondrion] + 3.0899e-07 prot_A0A0A8L2H2 [cytoplasm] + 3.0899e-07 prot_A0A0A8L4J6 [cytoplasm] + 3.0899e-07 prot_A0A0A8L6L8 [cytoplasm] + 3.0899e-07 prot_A0A0A8L8C1 [cytoplasm] → 5-formyltetrahydrofolic acid [mitochondrion] + H+ [mitochondrion]
   Genes: A0A0A8L8C1_9SACH and A0A0A8L2H2_9SACH and A0A0A8L4J6_9SACH and A0A0A8L6L8_9SACH

610. PS decarboxylase (1-16:0, 2-16:1), mitochondrial membrane (No1) (r_2464No1)
   H+ [mitochondrial membrane] + phosphatidyl-L-serine (1-16:0, 2-16:1) [mitochondrial membrane] + 0.0052083 prot_A0A0A8L5X8 [cytoplasm] → CO2 [mitochondrial membrane] + phosphatidylethanolamine (1-16:0, 2-16:1) [mitochondrial membrane]
   Genes: A0A0A8L5X8_9SACH

611. PS decarboxylase (1-16:1, 2-16:1), mitochondrial membrane (No1) (r_2465No1)
   H+ [mitochondrial membrane] + phosphatidyl-L-serine (1-16:1, 2-16:1) [mitochondrial membrane] + 0.0052083 prot_A0A0A8L5X8 [cytoplasm] → CO2 [mitochondrial membrane] + phosphatidylethanolamine (1-16:1, 2-16:1) [mitochondrial membrane]
   Genes: A0A0A8L5X8_9SACH

612. PS decarboxylase (1-18:0, 2-16:1), mitochondrial membrane (No1) (r_2466No1)
   H+ [mitochondrial membrane] + phosphatidyl-L-serine (1-18:0, 2-16:1) [mitochondrial membrane] + 0.0052083 prot_A0A0A8L5X8 [cytoplasm] → CO2 [mitochondrial membrane] + phosphatidylethanolamine (1-18:0, 2-16:1) [mitochondrial membrane]
   Genes: A0A0A8L5X8_9SACH

613. PS decarboxylase (1-18:1, 2-16:1), mitochondrial membrane (No1) (r_2467No1)
   H+ [mitochondrial membrane] + phosphatidyl-L-serine (1-18:1, 2-16:1) [mitochondrial membrane] + 0.0052083 prot_A0A0A8L5X8 [cytoplasm] → CO2 [mitochondrial membrane] + phosphatidylethanolamine (1-18:1, 2-16:1) [mitochondrial membrane]
   Genes: A0A0A8L5X8_9SACH

614. PS decarboxylase (1-16:0, 2-18:1), mitochondrial membrane (No1) (r_2468No1)
   H+ [mitochondrial membrane] + phosphatidyl-L-serine (1-16:0, 2-18:1) [mitochondrial membrane] + 0.0052083 prot_A0A0A8L5X8 [cytoplasm] → CO2 [mitochondrial membrane] + phosphatidylethanolamine (1-16:0, 2-18:1) [mitochondrial membrane]
   Genes: A0A0A8L5X8_9SACH

615. PS decarboxylase (1-16:1, 2-18:1), mitochondrial membrane (No1) (r_2469No1)
   H+ [mitochondrial membrane] + phosphatidyl-L-serine (1-16:1, 2-18:1) [mitochondrial membrane] + 0.0052083 prot_A0A0A8L5X8 [cytoplasm] → CO2 [mitochondrial membrane] + phosphatidylethanolamine (1-16:1, 2-18:1) [mitochondrial membrane]
   Genes: A0A0A8L5X8_9SACH

616. PS decarboxylase (1-18:0, 2-18:1), mitochondrial membrane (No1) (r_2470No1)
   H+ [mitochondrial membrane] + phosphatidyl-L-serine (1-18:0, 2-18:1) [mitochondrial membrane] + 0.0052083 prot_A0A0A8L5X8 [cytoplasm] → CO2 [mitochondrial membrane] + phosphatidylethanolamine (1-18:0, 2-18:1) [mitochondrial membrane]
   Genes: A0A0A8L5X8_9SACH

617. PS decarboxylase (1-18:1, 2-18:1), mitochondrial membrane (No1) (r_2471No1)
   H+ [mitochondrial membrane] + phosphatidyl-L-serine (1-18:1, 2-18:1) [mitochondrial membrane] + 0.0052083 prot_A0A0A8L5X8 [cytoplasm] → CO2 [mitochondrial membrane] + phosphatidylethanolamine (1-18:1, 2-18:1) [mitochondrial membrane]
   Genes: A0A0A8L5X8_9SACH

618. PS decarboxylase (1-16:0, 2-16:1), Golgi membrane (No1) (r_2472No1)
   phosphatidyl-L-serine (1-16:0, 2-16:1) [Golgi membrane] + H+ [Golgi membrane] + 0.0052083 prot_A0A0A8LAY8 [cytoplasm] → CO2 [Golgi membrane] + phosphatidylethanolamine (1-16:0, 2-16:1) [Golgi membrane]
   Genes: A0A0A8LAY8_9SACH

619. PS decarboxylase (1-16:1, 2-16:1), Golgi membrane (No1) (r_2473No1)
   H+ [Golgi membrane] + phosphatidyl-L-serine (1-16:1, 2-16:1) [Golgi membrane] + 0.0052083 prot_A0A0A8LAY8 [cytoplasm] → CO2 [Golgi membrane] + phosphatidylethanolamine (1-16:1, 2-16:1) [Golgi membrane]
   Genes: A0A0A8LAY8_9SACH

620. PS decarboxylase (1-18:0, 2-16:1), Golgi membrane (No1) (r_2474No1)
   H+ [Golgi membrane] + phosphatidyl-L-serine (1-18:0, 2-16:1) [Golgi membrane] + 0.0052083 prot_A0A0A8LAY8 [cytoplasm] → CO2 [Golgi membrane] + phosphatidylethanolamine (1-18:0, 2-16:1) [Golgi membrane]
   Genes: A0A0A8LAY8_9SACH

621. PS decarboxylase (1-18:1, 2-16:1), Golgi membrane (No1) (r_2475No1)
   H+ [Golgi membrane] + phosphatidyl-L-serine (1-18:1, 2-16:1) [Golgi membrane] + 0.0052083 prot_A0A0A8LAY8 [cytoplasm] → CO2 [Golgi membrane] + phosphatidylethanolamine (1-18:1, 2-16:1) [Golgi membrane]
   Genes: A0A0A8LAY8_9SACH

622. PS decarboxylase (1-16:0, 2-18:1), Golgi membrane (No1) (r_2476No1)
   H+ [Golgi membrane] + phosphatidyl-L-serine (1-16:0, 2-18:1) [Golgi membrane] + 0.0052083 prot_A0A0A8LAY8 [cytoplasm] → CO2 [Golgi membrane] + phosphatidylethanolamine (1-16:0, 2-18:1) [Golgi membrane]
   Genes: A0A0A8LAY8_9SACH

623. PS decarboxylase (1-16:1, 2-18:1), Golgi membrane (No1) (r_2477No1)
   H+ [Golgi membrane] + phosphatidyl-L-serine (1-16:1, 2-18:1) [Golgi membrane] + 0.0052083 prot_A0A0A8LAY8 [cytoplasm] → CO2 [Golgi membrane] + phosphatidylethanolamine (1-16:1, 2-18:1) [Golgi membrane]
   Genes: A0A0A8LAY8_9SACH

624. PS decarboxylase (1-18:0, 2-18:1), Golgi membrane (No1) (r_2478No1)
   H+ [Golgi membrane] + phosphatidyl-L-serine (1-18:0, 2-18:1) [Golgi membrane] + 0.0052083 prot_A0A0A8LAY8 [cytoplasm] → CO2 [Golgi membrane] + phosphatidylethanolamine (1-18:0, 2-18:1) [Golgi membrane]
   Genes: A0A0A8LAY8_9SACH

625. PS decarboxylase (1-18:1, 2-18:1), Golgi membrane (No1) (r_2479No1)
   H+ [Golgi membrane] + phosphatidyl-L-serine (1-18:1, 2-18:1) [Golgi membrane] + 0.0052083 prot_A0A0A8LAY8 [cytoplasm] → CO2 [Golgi membrane] + phosphatidylethanolamine (1-18:1, 2-18:1) [Golgi membrane]
   Genes: A0A0A8LAY8_9SACH

626. PS decarboxylase (1-16:0, 2-16:1), vacuolar membrane (No1) (r_2480No1)
   phosphatidyl-L-serine (1-16:0, 2-16:1) [vacuolar membrane] + H+ [vacuolar membrane] + 0.0052083 prot_A0A0A8LAY8 [cytoplasm] → CO2 [vacuolar membrane] + phosphatidylethanolamine (1-16:0, 2-16:1) [vacuolar membrane]
   Genes: A0A0A8LAY8_9SACH

627. PS decarboxylase (1-16:1, 2-16:1), vacuolar membrane (No1) (r_2481No1)
   H+ [vacuolar membrane] + phosphatidyl-L-serine (1-16:1, 2-16:1) [vacuolar membrane] + 0.0052083 prot_A0A0A8LAY8 [cytoplasm] → CO2 [vacuolar membrane] + phosphatidylethanolamine (1-16:1, 2-16:1) [vacuolar membrane]
   Genes: A0A0A8LAY8_9SACH

628. PS decarboxylase (1-18:0, 2-16:1), vacuolar membrane (No1) (r_2482No1)
   H+ [vacuolar membrane] + phosphatidyl-L-serine (1-18:0, 2-16:1) [vacuolar membrane] + 0.0052083 prot_A0A0A8LAY8 [cytoplasm] → CO2 [vacuolar membrane] + phosphatidylethanolamine (1-18:0, 2-16:1) [vacuolar membrane]
   Genes: A0A0A8LAY8_9SACH

629. PS decarboxylase (1-18:1, 2-16:1), vacuolar membrane (No1) (r_2483No1)
   H+ [vacuolar membrane] + phosphatidyl-L-serine (1-18:1, 2-16:1) [vacuolar membrane] + 0.0052083 prot_A0A0A8LAY8 [cytoplasm] → CO2 [vacuolar membrane] + phosphatidylethanolamine (1-18:1, 2-16:1) [vacuolar membrane]
   Genes: A0A0A8LAY8_9SACH

630. PS decarboxylase (1-16:0, 2-18:1), vacuolar membrane (No1) (r_2484No1)
   H+ [vacuolar membrane] + phosphatidyl-L-serine (1-16:0, 2-18:1) [vacuolar membrane] + 0.0052083 prot_A0A0A8LAY8 [cytoplasm] → CO2 [vacuolar membrane] + phosphatidylethanolamine (1-16:0, 2-18:1) [vacuolar membrane]
   Genes: A0A0A8LAY8_9SACH

631. PS decarboxylase (1-16:1, 2-18:1), vacuolar membrane (No1) (r_2485No1)
   H+ [vacuolar membrane] + phosphatidyl-L-serine (1-16:1, 2-18:1) [vacuolar membrane] + 0.0052083 prot_A0A0A8LAY8 [cytoplasm] → CO2 [vacuolar membrane] + phosphatidylethanolamine (1-16:1, 2-18:1) [vacuolar membrane]
   Genes: A0A0A8LAY8_9SACH

632. PS decarboxylase (1-18:0, 2-18:1), vacuolar membrane (No1) (r_2486No1)
   H+ [vacuolar membrane] + phosphatidyl-L-serine (1-18:0, 2-18:1) [vacuolar membrane] + 0.0052083 prot_A0A0A8LAY8 [cytoplasm] → CO2 [vacuolar membrane] + phosphatidylethanolamine (1-18:0, 2-18:1) [vacuolar membrane]
   Genes: A0A0A8LAY8_9SACH

633. PS decarboxylase (1-18:1, 2-18:1), vacuolar membrane (No1) (r_2487No1)
   H+ [vacuolar membrane] + phosphatidyl-L-serine (1-18:1, 2-18:1) [vacuolar membrane] + 0.0052083 prot_A0A0A8LAY8 [cytoplasm] → CO2 [vacuolar membrane] + phosphatidylethanolamine (1-18:1, 2-18:1) [vacuolar membrane]
   Genes: A0A0A8LAY8_9SACH

634. PC phospholipase D (1-16:0, 2-16:1), cell envelope (No1) (r_3104No1)
   phosphatidylcholine (1-16:0, 2-16:1) [cell envelope] + H2O [cell envelope] + 0.00029869 prot_A0A0A8LBA1 [cytoplasm] → choline [cell envelope] + H+ [cell envelope] + phosphatidate (1-16:0, 2-16:1) [cell envelope]
   Genes: A0A0A8LBA1_9SACH

635. PC phospholipase D (1-16:1, 2-16:1), cell envelope (No1) (r_3105No1)
   H2O [cell envelope] + phosphatidylcholine (1-16:1, 2-16:1) [cell envelope] + 0.00029869 prot_A0A0A8LBA1 [cytoplasm] → choline [cell envelope] + H+ [cell envelope] + phosphatidate (1-16:1, 2-16:1) [cell envelope]
   Genes: A0A0A8LBA1_9SACH

636. PC phospholipase D (1-18:0, 2-16:1), cell envelope (No1) (r_3106No1)
   H2O [cell envelope] + phosphatidylcholine (1-18:0, 2-16:1) [cell envelope] + 0.00029869 prot_A0A0A8LBA1 [cytoplasm] → choline [cell envelope] + H+ [cell envelope] + phosphatidate (1-18:0, 2-16:1) [cell envelope]
   Genes: A0A0A8LBA1_9SACH

637. PC phospholipase D (1-18:1, 2-16:1), cell envelope (No1) (r_3107No1)
   H2O [cell envelope] + phosphatidylcholine (1-18:1, 2-16:1) [cell envelope] + 0.00029869 prot_A0A0A8LBA1 [cytoplasm] → choline [cell envelope] + H+ [cell envelope] + phosphatidate (1-18:1, 2-16:1) [cell envelope]
   Genes: A0A0A8LBA1_9SACH

638. PC phospholipase D (1-16:0, 2-18:1), cell envelope (No1) (r_3108No1)
   H2O [cell envelope] + phosphatidylcholine (1-16:0, 2-18:1) [cell envelope] + 0.00029869 prot_A0A0A8LBA1 [cytoplasm] → choline [cell envelope] + H+ [cell envelope] + phosphatidate (1-16:0, 2-18:1) [cell envelope]
   Genes: A0A0A8LBA1_9SACH

639. PC phospholipase D (1-16:1, 2-18:1), cell envelope (No1) (r_3109No1)
   H2O [cell envelope] + phosphatidylcholine (1-16:1, 2-18:1) [cell envelope] + 0.00029869 prot_A0A0A8LBA1 [cytoplasm] → choline [cell envelope] + H+ [cell envelope] + phosphatidate (1-16:1, 2-18:1) [cell envelope]
   Genes: A0A0A8LBA1_9SACH